KBase model GCF_001484065.1: Vitamin B6 metabolism
Organism: Pannonibacter phragmitetus
11 reactions and 7 genes.
The model file names no subsystems; reactions are grouped by the subsystem or pathway that their identifiers have in BiGG, VMH, KEGG or MetaCyc, so a group may be only a fragment of its pathway.

- 1-deoxy-D-xylulose5-phosphate + 3-Amino-2-oxopropyl phosphate => 2 H2O + Phosphate + H+ + Pyridoxine phosphate in the cytosol. pyridoxine 5'-phosphate synthase (EC 2.6.99.2), encoded by APZ00_RS14635.
- ATP + Pyridoxol <=> ADP + H+ + Pyridoxine phosphate in the cytosol. ATP:pyridoxine 5'-phosphotransferase (EC 2.7.1.-, 2.7.1.35), encoded by APZ00_RS07690.
- O2 + Pyridoxine phosphate => Pyridoxal phosphate + H2O2 in the cytosol. Pyridoxine 5-phosphate:oxygen oxidoreductase (deaminating) (EC 1.4.3.5), encoded by APZ00_RS00570.
- ATP + Pyridoxal <=> ADP + Pyridoxal phosphate + H+ in the cytosol. ATP:pyridoxal 5'-phosphotransferase (EC 2.7.1.35), encoded by APZ00_RS07690.
- H2O + NAD + D-Erythrose4-phosphate => NADH + 2 H+ + 4-Phosphoerythronate in the cytosol. D-erythrose 4-phosphate:NAD+ oxidoreductase (EC 1.2.1.72), encoded by APZ00_RS09480.
- NAD + 4-(Phosphonooxy)-threonine <=> NADH + H+ + 2-Amino-3-oxo-4-phosphonooxybutyrate in the cytosol. NAD-dependent threonine 4-phosphate dehydrogenase (EC 1.1.1.262), encoded by APZ00_RS18910.
- H2O + 4-(Phosphonooxy)-threonine => Phosphate + 4-Hydroxy-L-threonine in the cytosol. O-Phospho-4-hydroxy-L-threonine phospho-lyase (adding water) (EC 4.2.3.1), encoded by APZ00_RS00985.
- ATP + PM <=> ADP + H+ + Pyridoxamine phosphate in the cytosol. ATP:pyridoxal 5'-phosphotransferase (EC 2.7.1.35), encoded by APZ00_RS07690.
- H2O + O2 + Pyridoxamine phosphate => NH3 + Pyridoxal phosphate + H2O2 in the cytosol. Pyridoxamine-5'-phosphate:oxygen oxidoreductase (deaminating) (EC 1.4.3.5), encoded by APZ00_RS00570.
- 2-Oxoglutarate + 4-(Phosphonooxy)-threonine <=> L-Glutamate + 2-Oxo-3-hydroxy-4-phosphobutanoate in the cytosol. O-Phospho-4-hydroxy-L-threonine:2-oxoglutarate aminotransferase (EC 2.6.1.52), encoded by APZ00_RS09605.
- L-Glutamine + Glyceraldehyde3-phosphate + D-Ribulose5-phosphate => 3 H2O + Phosphate + Pyridoxal phosphate + L-Glutamate + H+ in the cytosol. Pyridoxal 5-phosphate synthase, no gene assigned.